Reactions with no subsystem in Lentilactobacillus parabuchneri (part 1 of 2)
Subsystem of Lactobacillus parabuchneri strain FAM23282 (Tjmoutinho/Lactobacillus), a genome-scale metabolic model of Lentilactobacillus parabuchneri. It holds 285 reactions and 209 genes.

- H2O + N-Acyl-L-aspartate ⇌ L-Aspartate + Carboxylic acid in the cytosol. N-Acyl-L-aspartate amidohydrolase (EC 3.5.1.15), encoded by 152331_._25_._peg_._1890.
- H2O + gly-asp-L ⇌ Glycine + L-Aspartate in the cytosol. aminopeptidase (EC 3.4.13.18), encoded by 152331_._25_._peg_._1157.
- H2O + Gly-Phe ⇌ Glycine + L-Phenylalanine in the cytosol. Gly-Phe aminopeptidase (EC 3.4.11.2), encoded by 152331_._25_._peg_._1157.
- H2O + L-alanylglycine ⇌ Glycine + L-Alanine in the cytosol. aminopeptidase (EC 3.4.13.18), encoded by 152331_._25_._peg_._1157.
- H2O + Gly-Tyr ⇌ Glycine + L-Tyrosine in the cytosol. Gly-Try aminopeptidase (EC 3.4.11.2), encoded by 152331_._25_._peg_._1157.
- H2O + Gly-Gln ⇌ Glycine + L-Glutamine in the cytosol. aminopeptidase (EC 3.4.13.18), encoded by 152331_._25_._peg_._1157.
- H2O + Gly-Cys ⇌ Glycine + L-Cysteine in the cytosol. Gly-Cys aminopeptidase (EC 3.4.11.2), encoded by 152331_._25_._peg_._1157.
- H2O + gly-glu-L ⇌ L-Glutamate + Glycine in the cytosol. methionyl aminopeptidase, encoded by 152331_._25_._peg_._1157.
- ATP + L-Glutamate + 10-Formyltetrahydrofolate → ADP + Phosphate + H+ + 10-Formyl-THF-L-glutamate in the cytosol. 10-Formyltetrahydrofolate:L-glutamate ligase (ADP-forming) (EC 6.3.2.12, 6.3.2.17), encoded by (152331_._25_._peg_._2070 or 152331_._25_._peg_._2270) and (152331_._25_._peg_._2070 or 152331_._25_._peg_._2270).
- H2O + ala-L-glu-L ⇌ L-Glutamate + L-Alanine in the cytosol. methionyl aminopeptidase, encoded by 152331_._25_._peg_._1157.
- 2-Oxoglutarate + 4-Hydroxy-L-glutamate ⇌ L-Glutamate + 4-Hydroxy-2-oxoglutarate in the cytosol. 4-Hydroxy-L-glutamate:2-oxoglutarate aminotransferase (EC 2.6.1.23), encoded by 152331_._25_._peg_._1198 or 152331_._25_._peg_._150 or 152331_._25_._peg_._2094 or 152331_._25_._peg_._440 or 152331_._25_._peg_._611.
- ATP + L-Glutamate + H+ ⇌ ADP + L-Glutamyl 1-phosphate in the cytosol. ATP:L-glutamate 1-phosphotransferase (EC 2.7.2.13), encoded by 152331_._25_._peg_._1851.
- 41.2914 ATP + 0.00793966 NAD + 0.00793966 NADP + 0.00793966 CoA + 0.00793966 FAD + 0.00793966 Pyridoxal phosphate + 0.00793966 S-Adenosyl-L-methionine + 0.261005 L-Glutamate + 0.00793966 Heme + 0.00793966 Mn2+ + 0.409331 Glycine + 0.00793966 Zn2+ + 0.267561 L-Alanine + 0.0424026 GTP + 0.323695 L-Lysine + 0.148326 L-Aspartate + 0.00793966 GSH + 0.00793966 Sulfate + 0.193398 L-Arginine + 0.0261242 CTP + 0.261005 L-Glutamine + 0.216753 L-Serine + 0.00793966 TPP + 0.00793966 Cu2+ + 0.113498 L-Methionine + 0.0282247 UTP + 0.00793966 Ca2+ + 0.0544956 L-Tryptophan + 0.176189 L-Phenylalanine + 41.257 H+ + 0.11104 L-Tyrosine + 0.056954 L-Cysteine + 0.00793966 Tetrahydrofolate + 0.00793966 Cl- + 0.34746 L-Leucine + 0.0152275 dATP + 0.00793966 Putrescine + 0.0819482 L-Histidine + 0.161028 L-Proline + 0.148326 L-Asparagine + 0.00793966 Co2+ + 0.307716 L-Valine + 0.186842 L-Threonine + 0.00793966 Calomide + 0.00793966 10-Formyltetrahydrofolate + 0.00793966 K+ + 0.00793966 Riboflavin + 0.0116477 dGTP + 0.00793966 Mg + 0.00793966 Spermidine + 0.270429 L-Isoleucine + 0.00793966 5-Methyltetrahydrofolate + 0.0116477 dCTP + 0.0152275 TTP + 0.00793966 Siroheme + 0.00180606 Bactoprenyl diphosphate + 0.00793966 Fe2+ + 0.00793966 fe3 + 0.00180606 tcam + 0.00793966 ACP + 0.00793966 2-Demethylmenaquinone 8 + 0.00793966 Menaquinone 8 + 0.00858713 phosphatidylethanolamine dioctadecanoyl + 0.00858713 Phosphatidylglycerol dioctadecanoyl + 0.00793966 Ubiquinone-8 + 0.00180606 Peptidoglycan polymer (n subunits) + 0.00180606 glycerol teichoic acid (n=45), linked, unsubstituted + 0.00180606 glycerol teichoic acid (n=45), linked, D-ala substituted + 0.00180606 glycerol teichoic acid (n=45), linked, glucose substituted + 0.00858713 Diisoheptadecanoylphosphatidylethanolamine + 0.00858713 Dianteisoheptadecanoylphosphatidylethanolamine + 0.00858713 Diisoheptadecanoylphosphatidylglycerol + 0.00858713 Dianteisoheptadecanoylphosphatidylglycerol + 0.00180606 Stearoyllipoteichoic acid (n=24), linked, unsubstituted + 0.00180606 Isoheptadecanoyllipoteichoic acid (n=24), linked, unsubstituted + 0.00180606 Anteisoheptadecanoyllipoteichoic acid (n=24), linked, unsubstituted + 0.00180606 Stearoyllipoteichoic acid (n=24), linked, glucose substituted + 0.00180606 Isoheptadecanoyllipoteichoic acid (n=24), linked, glucose substituted + 0.00180606 Anteisoheptadecanoyllipoteichoic acid (n=24), linked, glucose substituted + 0.00180606 Stearoyllipoteichoic acid (n=24), linked, N-acetyl-D-glucosamine + 0.00180606 Isoheptadecanoyllipoteichoic acid (n=24), linked, N-acetyl-D-glucosamine + 0.00180606 Anteisoheptadecanoyllipoteichoic acid (n=24), linked, N-acetyl-D-glucosamine + 0.00180606 Stearoyllipoteichoic acid (n=24), linked, D-alanine substituted + 0.00180606 Isoheptadecanoyllipoteichoic acid (n=24), linked, D-alanine substituted + 0.00180606 Anteisoheptadecanoyllipoteichoic acid (n=24), linked, D-alanine substituted + 0.00858713 Stearoylcardiolipin (B. subtilis) + 0.00858713 Isoheptadecanoylcardiolipin (B. subtilis) + 0.00858713 Anteisoheptadecanoylcardiolipin (B. subtilis) + Protein biosynthesis + DNA replication + RNA transcription → 45.354 H2O + 41.257 ADP + 41.2491 Phosphate + 0.184897 PPi + 0.00793966 Dimethylbenzimidazole + 0.00793966 Cobinamide + Biomass + 0.00793966 apo-ACP + 0.00722423 Peptidoglycan polymer (n-1 subunits) in the cytosol. GramPositiveBiomass auto biomass, no gene assigned.
- Prenol-45n teichoic acid-glucose substituted + Peptidoglycan polymer (n-1 subunits) ⇌ H+ + Undecaprenylphosphate + glycerol teichoic acid (n=45), linked, glucose substituted in the cytosol. Teichoic acid (glucose substituted) export (EC 3.6.3.40), encoded by 152331_._25_._peg_._1876 and 152331_._25_._peg_._2158.
- Prenol-45n teichoic acid + Peptidoglycan polymer (n-1 subunits) ⇌ H+ + Undecaprenylphosphate + glycerol teichoic acid (n=45), linked, unsubstituted in the cytosol. Teichoic acid (unsubstituted) export (EC 3.6.3.40), encoded by 152331_._25_._peg_._1876 and 152331_._25_._peg_._2158.
- Prenol-45n teichoic acid-alanine substituted + Peptidoglycan polymer (n-1 subunits) ⇌ H+ + Undecaprenylphosphate + glycerol teichoic acid (n=45), linked, D-ala substituted in the cytosol. Teichoic acid (D-alanine substituted) export (EC 3.6.3.40), encoded by 152331_._25_._peg_._1876 and 152331_._25_._peg_._2158.
- Undecaprenyl-diphospho-N-acetylmuramoyl--N-acetylglucosamine-L-ala-D-glu-meso-2-6-diaminopimeloyl-D-ala-D-ala + Peptidoglycan polymer (n-1 subunits) ⇌ Bactoprenyl diphosphate + Peptidoglycan polymer (n subunits) in the cytosol. Peptidoglycan subunit synthesis, encoded by 152331_._25_._peg_._1941 or 152331_._25_._peg_._2090.
- H2O + ala-L-Thr-L ⇌ L-Alanine + L-Threonine in the cytosol. methionyl aminopeptidase, encoded by 152331_._25_._peg_._1157.
- H2O + Ala-Gln ⇌ L-Alanine + L-Glutamine in the cytosol. aminopeptidase (EC 3.4.13.18), encoded by 152331_._25_._peg_._1157.
- H2O + ala-L-asp-L ⇌ L-Alanine + L-Aspartate in the cytosol. aminopeptidase (EC 3.4.13.18), encoded by 152331_._25_._peg_._1157.
- H2O + Ala-His ⇌ L-Alanine + L-Histidine in the cytosol. aminopeptidase (EC 3.4.13.18), encoded by 152331_._25_._peg_._1157.
- H2O + H+ + met-L-ala-L ⇌ L-Alanine + L-Methionine in the cytosol. methionyl aminopeptidase, encoded by 152331_._25_._peg_._1157.
- H2O + Gly-Met ⇌ Glycine + L-Methionine in the cytosol. aminopeptidase (EC 3.4.13.18), encoded by 152331_._25_._peg_._1157.
- H2O + Gly-Leu ⇌ Glycine + L-Leucine in the cytosol. Gly-Leu aminopeptidase (EC 3.4.11.2), encoded by 152331_._25_._peg_._1157.
- H2O + Glycodeoxycholate ⇌ Glycine + Deoxycholate in the cytosol. Glycodeoxycholate amidohydrolase (EC 3.5.1.24), encoded by 152331_._25_._peg_._2164 or 152331_._25_._peg_._2366.
- H2O + gly-asn-L ⇌ Glycine + L-Asparagine in the cytosol. methionyl aminopeptidase, encoded by 152331_._25_._peg_._1157.
- H2O + Taurodeoxycholate ⇌ Taurine + Deoxycholate in the cytosol. Taurodeoxycholate amidohydrolase (EC 3.5.1.24), encoded by 152331_._25_._peg_._2164 or 152331_._25_._peg_._2366.
- H2O + 2 NAD + L-Histidinol ⇌ 2 NADH + 3 H+ + L-Histidine in the cytosol. L-Histidinol:NAD+ oxidoreductase (EC 1.1.1.23), encoded by 152331_._25_._peg_._135.
- ATP + L-Tyrosine + L-Cysteine + 1-deoxy-D-xylulose5-phosphate → H2O + CO2 + PPi + AMP + L-Alanine + 2 H+ + 4-Methyl-5--2-phosphoethyl-thiazole + 4-Hydroxy-benzylalcohol in the cytosol. thiazole phosphate synthesis, encoded by 152331_._25_._peg_._74.
- Succinate + H+ + Cystathionine ⇌ L-Cysteine + O-Succinyl-L-homoserine in the cytosol. O-Succinyl-L-homoserine succinate-lyase (adding cysteine) (EC 2.5.1.48), encoded by 152331_._25_._peg_._129.
- H2O + O-Acylcarnitine ⇌ Carboxylic acid + H+ + Carnitine in the cytosol. O-Acylcarnitine acylhydrolase (EC 3.1.1.28), encoded by 152331_._25_._peg_._1183.
- H2O + Amide ⇌ NH3 + Carboxylic acid in the cytosol. rxn07056 (EC 3.5.1.1, 3.5.1.12, 3.5.1.19), encoded by 152331_._25_._peg_._268 or 152331_._25_._peg_._564.
- 24 CDPglycerol + Diglucosyl-1,2 diisohexadecanoylglycerol ⇌ 24 CMP + 24 H+ + Isohexadecanoyllipoteichoic acid (n=24), linked, unsubstituted in the cytosol. isohexadecanoyl-lipoteichoic acid synthesis (n=24), linked, unsubstituted (EC 2.7.8.12), encoded by 152331_._25_._peg_._2157.
- 24 ATP + 24 D-Alanine + Isohexadecanoyllipoteichoic acid (n=24), linked, unsubstituted → 24 PPi + 24 AMP + 48 H+ + Isohexadecanoyllipoteichoic acid (n=24), linked, D-alanine substituted in the cytosol. isohexadecanoyl-lipoteichoic acid synthesis (n=24), unlinked, D-alanine substituted, encoded by 152331_._25_._peg_._697.
- NAD + (S,S)-2,3-Butanediol ⇌ NADH + H+ + (S)-Acetoin in the cytosol. (S,S)-Butane-2,3-diol:NAD+ oxidoreductase, encoded by 152331_._25_._peg_._980.
- CoA + Myristoyl-ACP ⇌ Myristoyl-CoA + ACP in the cytosol. [Acyl-carrier-protein] acetyltransferase, encoded by 152331_._25_._peg_._1573.
- CoA + H+ + Octodecanoyl-ACP ⇌ strcoa + ACP in the cytosol. stearyl-ACP:[acyl-carrier-protein] transferase (EC 2.3.1.3), encoded by 152331_._25_._peg_._1573.
- CoA + 2 H+ + 13-methyl-tetra-decanoyl-ACP ⇌ fa3coa + ACP in the cytosol. 13-methyl-tetra-decanoyl-ACP:[acyl-carrier-protein] transferase (EC 2.3.1.0), encoded by 152331_._25_._peg_._1573.
- 2-Methylbutyryl-CoA + ACP ⇌ CoA + H+ + 2-methylbutyryl-ACP in the cytosol. 2-methylbutanoyl-CoA:[acyl-carrier-protein] transferase (EC 2.3.1.0), encoded by 152331_._25_._peg_._1573.
- Malonyl-acyl-carrierprotein- + 2-methylbutyryl-ACP → CO2 + ACP + 4-methyl-3-oxo-hexanoyl-ACP in the cytosol. 4-methyl-3-oxo-hexanoyl-ACP:malonyl-[acyl-carrier-protein] C-acyltransferase (decarboxylating) (EC 2.3.1.0), encoded by 152331_._25_._peg_._1571 and 152331_._25_._peg_._1575.
- Isobutyryl-CoA + ACP ⇌ CoA + H+ + isobutyryl-ACP in the cytosol. 2-methylpropionyl-CoA:[acyl-carrier-protein] transferase (EC 2.3.1.0), encoded by 152331_._25_._peg_._1573.
- Malonyl-acyl-carrierprotein- + isobutyryl-ACP → CO2 + ACP + 4-methyl-3-oxo-pentanoyl-ACP in the cytosol. 2-methylpropionyl-ACP:malonyl-[acyl-carrier-protein] C-acyltransferase (decarboxylating) (EC 2.3.1.0), encoded by 152331_._25_._peg_._1571 and 152331_._25_._peg_._1575.
- CoA + 2 H+ + 14-methyl-hexa-decanoyl-ACP ⇌ fa12coa + ACP in the cytosol. 14-methyl-hexa-decanoyl-ACP:[acyl-carrier-protein] transferase (EC 2.3.1.0), encoded by 152331_._25_._peg_._1573.
- fa12coa + 1-anteisoheptadecanoyl-sn-glycerol 3-phosphate → CoA + H+ + 1,2-dianteisoheptadecanoyl-sn-glycerol 3-phosphate in the cytosol. anteisoheptadecanoyl-1-acylglycerol-3-phosphate O-acyltransferase (EC 2.3.1.51), no gene assigned.
- ATP + 1,2-Dianteisoheptadecanoyl-sn-glycerol ⇌ ADP + 1,2-dianteisoheptadecanoyl-sn-glycerol 3-phosphate in the cytosol. anteisoheptadecanoyl-Diacylglycerol kinase (EC 2.7.1.107), encoded by 152331_._25_._peg_._2150.
- CTP + 1,2-dianteisoheptadecanoyl-sn-glycerol 3-phosphate ⇌ PPi + H+ + CDP-1,2-dianteisoheptadecanoylglycerol in the cytosol. anteisoheptadecanoyl-phosphatidate cytidylyltransferase (EC 2.7.7.41), encoded by 152331_._25_._peg_._2191.
- Glycerol-3-phosphate + CDP-1,2-dianteisoheptadecanoylglycerol ⇌ CMP + Dianteisoheptadecanoylphosphatidylglycerophosphate in the cytosol. anteisoheptadecanoyl-CDPdiacylglycerol:sn-glycerol-3-phosphate 3-phosphatidyltransferase (EC 2.7.8.5), encoded by 152331_._25_._peg_._2256.
- H2O + Dianteisoheptadecanoylphosphatidylglycerophosphate → Phosphate + H+ + Dianteisoheptadecanoylphosphatidylglycerol in the cytosol. anteisoheptadecanoyl-Phosphatidylglycerophosphate phosphohydrolase (EC 3.1.3.27), no gene assigned.
- 2 Dianteisoheptadecanoylphosphatidylglycerol → Glycerol + Anteisoheptadecanoylcardiolipin (B. subtilis) in the cytosol. anteisoheptadecanoyl-cardiolipin synthase, no gene assigned.
- H2O + Glycerophosphoglycerol ⇌ H+ + Glycerol-3-phosphate + Glycerol in the cytosol. Glycerophosphodiester phosphodiesterase (Glycerophosphoglycerol) (EC 3.1.4.46), encoded by 152331_._25_._peg_._2002 or 152331_._25_._peg_._658 or 152331_._25_._peg_._667 or 152331_._25_._peg_._912.
- Glycerol-3-phosphate + CDP-1,2-diisopentadecanoylglycerol ⇌ CMP + Diisopentadecanoylphosphatidylglycerophosphate in the cytosol. isopentadecanoyl-CDPdiacylglycerol:sn-glycerol-3-phosphate 3-phosphatidyltransferase (EC 2.7.8.5), encoded by 152331_._25_._peg_._2256.
- Glycerol-3-phosphate + CDP-1,2-dianteisopentadecanoylglycerol ⇌ CMP + Dianteisopentadecanoylphosphatidylglycerophosphate in the cytosol. anteisopentadecanoyl-CDPdiacylglycerol:sn-glycerol-3-phosphate 3-phosphatidyltransferase (EC 2.7.8.5), encoded by 152331_._25_._peg_._2256.
- Glycerol-3-phosphate + CDP-1,2-dihexadecanoylglycerol ⇌ CMP + Phosphatidylglycerophosphate dihexadecanoyl in the cytosol. Phosphatidylglycerol synthase (n-C16:0) (EC 2.7.8.5), encoded by 152331_._25_._peg_._2256.
- Glycerol-3-phosphate + CDP-1,2-dioctadec-11-enoylglycerol ⇌ CMP + Phosphatidylglycerophosphate dioctadec-11-enoyl in the cytosol. Phosphatidylglycerol synthase (n-C18:1) (EC 2.7.8.5), encoded by 152331_._25_._peg_._2256.
- Glycerol-3-phosphate + CDP-1,2-diisohexadecanoylglycerol ⇌ CMP + Diisohexadecanoylphosphatidylglycerophosphate in the cytosol. isohexadecanoyl-CDPdiacylglycerol:sn-glycerol-3-phosphate 3-phosphatidyltransferase (EC 2.7.8.5), encoded by 152331_._25_._peg_._2256.
- Glycerol-3-phosphate + CDP-1,2-dioctadecanoylglycerol ⇌ CMP + Phosphatidylglycerophosphate dioctadecanoyl in the cytosol. Phosphatidylglycerol synthase (n-C18:0) (EC 2.7.8.5), encoded by 152331_._25_._peg_._2256.
- Glycerol-3-phosphate + CDP-1,2-ditetradec-7-enoylglycerol ⇌ CMP + Phosphatidylglycerophosphate ditetradec-7-enoyl in the cytosol. Phosphatidylglycerol synthase (n-C14:1) (EC 2.7.8.5), encoded by 152331_._25_._peg_._2256.
- Glycerol-3-phosphate + CDP-1,2-ditetradecanoylglycerol ⇌ CMP + Phosphatidylglycerophosphate ditetradecanoyl in the cytosol. Phosphatidylglycerol synthase (n-C14:0) (EC 2.7.8.5), encoded by 152331_._25_._peg_._2256.
- Glycerol-3-phosphate + CDP-1,2-diisoheptadecanoylglycerol ⇌ CMP + Diisoheptadecanoylphosphatidylglycerophosphate in the cytosol. isoheptadecanoyl-CDPdiacylglycerol:sn-glycerol-3-phosphate 3-phosphatidyltransferase (EC 2.7.8.5), encoded by 152331_._25_._peg_._2256.
- H2O + Diisoheptadecanoylphosphatidylglycerophosphate → Phosphate + H+ + Diisoheptadecanoylphosphatidylglycerol in the cytosol. isoheptadecanoyl-Phosphatidylglycerophosphate phosphohydrolase (EC 3.1.3.27), no gene assigned.
- 2 Diisoheptadecanoylphosphatidylglycerol → Glycerol + Isoheptadecanoylcardiolipin (B. subtilis) in the cytosol. isoheptadecanoyl-cardiolipin synthase, no gene assigned.
- Glycerol-3-phosphate + CDP-1,2-diisotetradecanoylglycerol ⇌ CMP + Diisotetradecanoylphosphatidylglycerophosphate in the cytosol. isotetradecanoyl-CDPdiacylglycerol:sn-glycerol-3-phosphate 3-phosphatidyltransferase (EC 2.7.8.5), encoded by 152331_._25_._peg_._2256.
- Glycerol-3-phosphate + CDP-1,2-didodecanoylglycerol ⇌ CMP + Phosphatidylglycerophosphate didodecanoyl in the cytosol. Phosphatidylglycerol synthase (n-C12:0) (EC 2.7.8.5), encoded by 152331_._25_._peg_._2256.
- Glycerol-3-phosphate + CDP-1,2-dihexadec-9-enoylglycerol ⇌ CMP + Phosphatidylglycerophosphate dihexadec-9-enoyl in the cytosol. Phosphatidylglycerol synthase (n-C16:1) (EC 2.7.8.5), encoded by 152331_._25_._peg_._2256.
- 2 H+ + Glycerol-3-phosphate + ocdca → H2O + 2-octadecanoyl-sn-glycerol 3-phosphate in the cytosol. Lysophospholipase L2 (2-acylglycerophosphotidate, n-C18:0) (EC 3.1.1.5), no gene assigned.
- H+ + ocdca + 2-octadecanoyl-sn-glycerol 3-phosphate → H2O + 1,2-dioctadecanoyl-sn-glycerol 3-phosphate in the cytosol. Phospholipase A1 (phosphatidate, n-C18:0) (periplasm) (EC 3.1.1.32), no gene assigned.
- CTP + 1,2-dioctadecanoyl-sn-glycerol 3-phosphate ⇌ PPi + H+ + CDP-1,2-dioctadecanoylglycerol in the cytosol. CDP-diacylglycerol synthetase (n-C18:0) (EC 2.7.7.41), encoded by 152331_._25_._peg_._2191.
- ATP + 1,2-Diacyl-sn-glycerol dioctadecanoyl ⇌ ADP + 1,2-dioctadecanoyl-sn-glycerol 3-phosphate in the cytosol. diacylglycerol kinase (n-C18:0) (EC 2.7.1.107), encoded by 152331_._25_._peg_._2150.
- Glycerol-3-phosphate + fa11coa → CoA + 1-isoheptadecanoyl-sn-glycerol 3-phosphate in the cytosol. isoheptadecanoyl-glycerol-3-phosphate O-acyltransferase (EC 2.3.1.15), no gene assigned.
- fa11coa + 1-isoheptadecanoyl-sn-glycerol 3-phosphate → CoA + H+ + 1,2-diisoheptadecanoyl-sn-glycerol 3-phosphate in the cytosol. isoheptadecanoyl-1-acylglycerol-3-phosphate O-acyltransferase (EC 2.3.1.51), no gene assigned.
- ATP + 1,2-Diisoheptadecanoyl-sn-glycerol ⇌ ADP + 1,2-diisoheptadecanoyl-sn-glycerol 3-phosphate in the cytosol. isoheptadecanoyl-Diacylglycerol kinase (EC 2.7.1.107), encoded by 152331_._25_._peg_._2150.
- CTP + 1,2-diisoheptadecanoyl-sn-glycerol 3-phosphate ⇌ PPi + H+ + CDP-1,2-diisoheptadecanoylglycerol in the cytosol. isoheptadecanoyl-phosphatidate cytidylyltransferase (EC 2.7.7.41), encoded by 152331_._25_._peg_._2191.
- L-Serine + CDP-1,2-diisoheptadecanoylglycerol → CMP + 2 H+ + Diisoheptadecanoylphosphatidylserine in the cytosol. isoheptadecanoyl-CDPdiacylglycerol-serine O-phosphatidyltransferase (EC 2.7.8.8), no gene assigned.
- 2 H+ + Diisoheptadecanoylphosphatidylserine → CO2 + Diisoheptadecanoylphosphatidylethanolamine in the cytosol. isoheptadecanoyl-phosphatidylserine decarboxylase (EC 4.1.1.65), no gene assigned.
- Glycerol-3-phosphate + fa12coa → CoA + 1-anteisoheptadecanoyl-sn-glycerol 3-phosphate in the cytosol. anteisoheptadecanoyl-glycerol-3-phosphate O-acyltransferase (EC 2.3.1.15), no gene assigned.
- L-Serine + CDP-1,2-dianteisoheptadecanoylglycerol → CMP + 2 H+ + Dianteisoheptadecanoylphosphatidylserine in the cytosol. anteisoheptadecanoyl-CDPdiacylglycerol-serine O-phosphatidyltransferase (EC 2.7.8.8), no gene assigned.
- 2 H+ + Dianteisoheptadecanoylphosphatidylserine → CO2 + Dianteisoheptadecanoylphosphatidylethanolamine in the cytosol. anteisoheptadecanoyl-phosphatidylserine decarboxylase (EC 4.1.1.65), no gene assigned.
- CoA + 2 H+ + 12-methyl-tetra-decanoyl-ACP ⇌ fa4coa + ACP in the cytosol. 12-methyl-tetra-decanoyl-ACP:[acyl-carrier-protein] transferase (EC 2.3.1.0), encoded by 152331_._25_._peg_._1573.
- CoA + 2 H+ + 12-methyl-tridecanoyl-ACP ⇌ fa1coa + ACP in the cytosol. 12-methyl-tridecanoyl-ACP:[acyl-carrier-protein] transferase (EC 2.3.1.0), encoded by 152331_._25_._peg_._1573.
- CoA + 2 H+ + 15-methyl-hexa-decanoyl-ACP ⇌ fa11coa + ACP in the cytosol. 15-methyl-hexa-decanoyl-ACP:[acyl-carrier-protein] transferase (EC 2.3.1.0), encoded by 152331_._25_._peg_._1573.
- CoA + 2 H+ + 14-methyl-pentadecanoyl-ACP ⇌ fa6coa + ACP in the cytosol. 14-methyl-pentadecanoyl-ACP:[acyl-carrier-protein] transferase (EC 2.3.1.0), encoded by 152331_._25_._peg_._1573.
- Isovaleryl-CoA + ACP ⇌ CoA + H+ + isovaleryl-ACP in the cytosol. 3-methylbutanoyl-CoA:[acyl-carrier-protein] transferase (EC 2.3.1.0), encoded by 152331_._25_._peg_._1573.
- Malonyl-acyl-carrierprotein- + isovaleryl-ACP → CO2 + ACP + 5-methyl-3-oxo-hexanoyl-ACP in the cytosol. 3-methylbutanoyl-ACP:malonyl-[acyl-carrier-protein] C-acyltransferase (decarboxylating) (EC 2.3.1.0), encoded by 152331_._25_._peg_._1571 and 152331_._25_._peg_._1575.
- NADPH + H+ + 5-methyl-3-oxo-hexanoyl-ACP → NADP + 5-methyl-3-hydroxy-hexanoyl-ACP in the cytosol. 5-methyl-3-oxo-hexanoyl-ACP:NADP+ oxidoreductase (EC 1.1.1.0), no gene assigned.
- 5-methyl-3-hydroxy-hexanoyl-ACP → H2O + 5-methyl-trans-hex-2-enoyl-ACP in the cytosol. 5-methyl-3-hydroxy-hexanoyl-ACP hydro-lyase (EC 4.2.1.0), no gene assigned.
- NADH + H+ + 5-methyl-trans-hex-2-enoyl-ACP → NAD + 5-methyl-hexanoyl-ACP in the cytosol. 5-methyl-trans-hex-2-enoyl-ACP:NAD+ oxidoreductase (A-specific) (EC 1.3.1.0), encoded by 152331_._25_._peg_._1581.
- Malonyl-acyl-carrierprotein- + 5-methyl-hexanoyl-ACP → CO2 + ACP + 7-methyl-3-oxo-octanoyl-ACP in the cytosol. 5-methyl-hexanoyl-ACP:malonyl-[acyl-carrier-protein] C-acyltransferase (decarboxylating) (EC 2.3.1.0), encoded by 152331_._25_._peg_._1571 and 152331_._25_._peg_._1575.
- NADPH + H+ + 7-methyl-3-oxo-octanoyl-ACP → NADP + 7-methyl-3-hydroxy-octanoyl-ACP in the cytosol. 7-methyl-3-oxo-octanoyl-ACP:NADP+ oxidoreductase (EC 1.1.1.0), no gene assigned.
- 7-methyl-3-hydroxy-octanoyl-ACP → H2O + 7-methyl-trans-oct-2-enoyl-ACP in the cytosol. 7-methyl-3-hydroxy-octanoyl-ACP hydro-lyase (EC 4.2.1.0), no gene assigned.
- NADH + H+ + 7-methyl-trans-oct-2-enoyl-ACP → NAD + 7-methyl-octanoyl-ACP in the cytosol. 7-methyl-trans-oct-2-enoyl-ACP:NAD+ oxidoreductase (A-specific) (EC 1.3.1.0), encoded by 152331_._25_._peg_._1581.
- Malonyl-acyl-carrierprotein- + 7-methyl-octanoyl-ACP → CO2 + ACP + 9-methyl-3-oxo-decanoyl-ACP in the cytosol. 7-methyl-octanoyl-ACP:malonyl-[acyl-carrier-protein] C-acyltransferase (decarboxylating) (EC 2.3.1.0), encoded by 152331_._25_._peg_._1571 and 152331_._25_._peg_._1575.
- NADPH + H+ + 9-methyl-3-oxo-decanoyl-ACP → NADP + 9-methyl-3-hydroxy-decanoyl-ACP in the cytosol. 9-methyl-3-oxo-decanoyl-ACP:NADP+ oxidoreductase (EC 1.1.1.0), no gene assigned.
- 9-methyl-3-hydroxy-decanoyl-ACP → H2O + 9-methyl-trans-dec-2-enoyl-ACP in the cytosol. 9-methyl-3-hydroxy-decanoyl-ACP hydro-lyase (EC 4.2.1.0), no gene assigned.
- NADH + H+ + 9-methyl-trans-dec-2-enoyl-ACP → NAD + 9-methyl-decanoyl-ACP in the cytosol. 9-methyl-trans-dec-2-enoyl-ACP:NAD+ oxidoreductase (A-specific) (EC 1.3.1.0), encoded by 152331_._25_._peg_._1581.
- Malonyl-acyl-carrierprotein- + 9-methyl-decanoyl-ACP → CO2 + ACP + 11-methyl-3-oxo-dodecanoyl-ACP in the cytosol. 9-methyl-decanoyl-ACP:malonyl-[acyl-carrier-protein] C-acyltransferase (decarboxylating) (EC 2.3.1.0), encoded by 152331_._25_._peg_._1571 and 152331_._25_._peg_._1575.
- NADPH + H+ + 11-methyl-3-oxo-dodecanoyl-ACP → NADP + 11-methyl-3-hydroxy-dodecanoyl-ACP in the cytosol. 11-methyl-3-oxo-dodecanoyl-ACP:NADP+ oxidoreductase (EC 1.1.1.0), no gene assigned.
- 11-methyl-3-hydroxy-dodecanoyl-ACP → H2O + 11-methyl-trans-dodec-2-enoyl-ACP in the cytosol. 11-methyl-3-hydroxy-dodecanoyl-ACP hydro-lyase (EC 4.2.1.0), no gene assigned.
- NADH + H+ + 11-methyl-trans-dodec-2-enoyl-ACP → NAD + 11-methyl-dodecanoyl-ACP in the cytosol. 11-methyl-trans-dodec-2-enoyl-ACP:NAD+ oxidoreductase (A-specific) (EC 1.3.1.0), encoded by 152331_._25_._peg_._1581.
- Malonyl-acyl-carrierprotein- + 11-methyl-dodecanoyl-ACP → CO2 + ACP + 13-methyl-3-oxo-tetra-decanoyl-ACP in the cytosol. 11-methyl-dodecanoyl-ACP:malonyl-[acyl-carrier-protein] C-acyltransferase (decarboxylating) (EC 2.3.1.0), encoded by 152331_._25_._peg_._1571 and 152331_._25_._peg_._1575.
- NADPH + H+ + 13-methyl-3-oxo-tetra-decanoyl-ACP → NADP + 13-methyl-3-hydroxy-tetra-decanoyl-ACP in the cytosol. 13-methyl-3-oxo-tetra-decanoyl-ACP:NADP+ oxidoreductase (EC 1.1.1.0), no gene assigned.
- 13-methyl-3-hydroxy-tetra-decanoyl-ACP → H2O + 13-methyl-trans-tetra-dec-2-enoyl-ACP in the cytosol. 13-methyl-3-hydroxy-tetra-decanoyl-ACP hydro-lyase (EC 4.2.1.0), no gene assigned.
- NADH + H+ + 13-methyl-trans-tetra-dec-2-enoyl-ACP → NAD + 13-methyl-tetra-decanoyl-ACP in the cytosol. 13-methyl-trans-tetra-dec-2-enoyl-ACP:NAD+ oxidoreductase (A-specific) (EC 1.3.1.0), encoded by 152331_._25_._peg_._1581.
- Malonyl-acyl-carrierprotein- + 13-methyl-tetra-decanoyl-ACP → CO2 + ACP + 15-methyl-3-oxo-hexa-decanoyl-ACP in the cytosol. 13-methyl-tetra-decanoyl-ACP:malonyl-[acyl-carrier-protein] C-acyltransferase (decarboxylating) (EC 2.3.1.0), encoded by 152331_._25_._peg_._1571 and 152331_._25_._peg_._1575.
- NADPH + H+ + 15-methyl-3-oxo-hexa-decanoyl-ACP → NADP + 15-methyl-3-hydroxy-hexa-decanoyl-ACP in the cytosol. 15-methyl-3-oxo-hexa-decanoyl-ACP:NADP+ oxidoreductase (EC 1.1.1.0), no gene assigned.
- 15-methyl-3-hydroxy-hexa-decanoyl-ACP → H2O + 15-methyl-trans-hexa-dec-2-enoyl-ACP in the cytosol. 15-methyl-3-hydroxy-hexa-decanoyl-ACP hydro-lyase (EC 4.2.1.0), no gene assigned.
- NADH + H+ + 15-methyl-trans-hexa-dec-2-enoyl-ACP → NAD + 15-methyl-hexa-decanoyl-ACP in the cytosol. 15-methyl-trans-hexa-dec-2-enoyl-ACP:NAD+ oxidoreductase (A-specific) (EC 1.3.1.0), encoded by 152331_._25_._peg_._1581.
- NADPH + H+ + 4-methyl-3-oxo-hexanoyl-ACP → NADP + 4-methyl-3-hydroxy-hexanoyl-ACP in the cytosol. 4-methyl-3-oxo-hexanoyl-ACP:NADP+ oxidoreductase (EC 1.1.1.0), no gene assigned.
- 4-methyl-3-hydroxy-hexanoyl-ACP → H2O + 4-methyl-trans-hex-2-enoyl-ACP in the cytosol. 4-methyl-3-hydroxy-hexanoyl-ACP hydro-lyase (EC 4.2.1.0), no gene assigned.
- NADH + H+ + 4-methyl-trans-hex-2-enoyl-ACP → NAD + 4-methyl-hexanoyl-ACP in the cytosol. 4-methyl-trans-hex-2-enoyl-ACP:NAD+ oxidoreductase (A-specific) (EC 1.3.1.0), encoded by 152331_._25_._peg_._1581.
- Malonyl-acyl-carrierprotein- + 4-methyl-hexanoyl-ACP → CO2 + ACP + 6-methyl-3-oxo-octanoyl-ACP in the cytosol. 4-methyl-hexanoyl-ACP:malonyl-[acyl-carrier-protein] C-acyltransferase (decarboxylating) (EC 2.3.1.0), encoded by 152331_._25_._peg_._1571 and 152331_._25_._peg_._1575.
- NADPH + H+ + 6-methyl-3-oxo-octanoyl-ACP → NADP + 6-methyl-3-hydroxy-octanoyl-ACP in the cytosol. 6-methyl-3-oxo-octanoyl-ACP:NADP+ oxidoreductase (EC 1.1.1.0), no gene assigned.
- 6-methyl-3-hydroxy-octanoyl-ACP → H2O + 6-methyl-trans-oct-2-enoyl-ACP in the cytosol. 6-methyl-3-hydroxy-octanoyl-ACP hydro-lyase (EC 4.2.1.0), no gene assigned.
- NADH + H+ + 6-methyl-trans-oct-2-enoyl-ACP → NAD + 6-methyl-octanoyl-ACP in the cytosol. 6-methyl-trans-oct-2-enoyl-ACP:NAD+ oxidoreductase (A-specific) (EC 1.3.1.0), encoded by 152331_._25_._peg_._1581.
- Malonyl-acyl-carrierprotein- + 6-methyl-octanoyl-ACP → CO2 + ACP + 8-methyl-3-oxo-decanoyl-ACP in the cytosol. 6-methyl-octanoyl-ACP:malonyl-[acyl-carrier-protein] C-acyltransferase (decarboxylating) (EC 2.3.1.0), encoded by 152331_._25_._peg_._1571 and 152331_._25_._peg_._1575.
- NADPH + H+ + 8-methyl-3-oxo-decanoyl-ACP → NADP + 8-methyl-3-hydroxy-decanoyl-ACP in the cytosol. 8-methyl-3-oxo-decanoyl-ACP:NADP+ oxidoreductase (EC 1.1.1.0), no gene assigned.
- 8-methyl-3-hydroxy-decanoyl-ACP → H2O + 8-methyl-trans-dec-2-enoyl-ACP in the cytosol. 8-methyl-3-hydroxy-decanoyl-ACP hydro-lyase (EC 4.2.1.0), no gene assigned.
- NADH + H+ + 8-methyl-trans-dec-2-enoyl-ACP → NAD + 8-methyl-decanoyl-ACP in the cytosol. 8-methyl-trans-dec-2-enoyl-ACP:NAD+ oxidoreductase (A-specific) (EC 1.3.1.0), encoded by 152331_._25_._peg_._1581.
- Malonyl-acyl-carrierprotein- + 8-methyl-decanoyl-ACP → CO2 + ACP + 10-methyl-3-oxo-dodecanoyl-ACP in the cytosol. 8-methyl-decanoyl-ACP:malonyl-[acyl-carrier-protein] C-acyltransferase (decarboxylating) (EC 2.3.1.0), encoded by 152331_._25_._peg_._1571 and 152331_._25_._peg_._1575.
- NADPH + H+ + 10-methyl-3-oxo-dodecanoyl-ACP → NADP + 10-methyl-3-hydroxy-dodecanoyl-ACP in the cytosol. 10-methyl-3-oxo-dodecanoyl-ACP:NADP+ oxidoreductase (EC 1.1.1.0), no gene assigned.
- 10-methyl-3-hydroxy-dodecanoyl-ACP → H2O + 10-methyl-trans-dodec-2-enoyl-ACP in the cytosol. 10-methyl-3-hydroxy-dodecanoyl-ACP hydro-lyase (EC 4.2.1.0), no gene assigned.
- NADH + H+ + 10-methyl-trans-dodec-2-enoyl-ACP → NAD + 10-methyl-dodecanoyl-ACP in the cytosol. 10-methyl-trans-dodec-2-enoyl-ACP:NAD+ oxidoreductase (A-specific) (EC 1.3.1.0), encoded by 152331_._25_._peg_._1581.
- Malonyl-acyl-carrierprotein- + 10-methyl-dodecanoyl-ACP → CO2 + ACP + 12-methyl-3-oxo-tetra-decanoyl-ACP in the cytosol. 10-methyl-dodecanoyl-ACP:malonyl-[acyl-carrier-protein] C-acyltransferase (decarboxylating) (EC 2.3.1.0), encoded by 152331_._25_._peg_._1571 and 152331_._25_._peg_._1575.
- NADPH + H+ + 12-methyl-3-oxo-tetra-decanoyl-ACP → NADP + 12-methyl-3-hydroxy-tetra-decanoyl-ACP in the cytosol. 12-methyl-3-oxo-tetra-decanoyl-ACP:NADP+ oxidoreductase (EC 1.1.1.0), no gene assigned.
- 12-methyl-3-hydroxy-tetra-decanoyl-ACP → H2O + 12-methyl-trans-tetra-dec-2-enoyl-ACP in the cytosol. 12-methyl-3-hydroxy-tetra-decanoyl-ACP hydro-lyase (EC 4.2.1.0), no gene assigned.
- NADH + H+ + 12-methyl-trans-tetra-dec-2-enoyl-ACP → NAD + 12-methyl-tetra-decanoyl-ACP in the cytosol. 12-methyl-trans-tetra-dec-2-enoyl-ACP:NAD+ oxidoreductase (A-specific) (EC 1.3.1.0), encoded by 152331_._25_._peg_._1581.
- Malonyl-acyl-carrierprotein- + 12-methyl-tetra-decanoyl-ACP → CO2 + ACP + 14-methyl-3-oxo-hexa-decanoyl-ACP in the cytosol. 12-methyl-tetra-decanoyl-ACP:malonyl-[acyl-carrier-protein] C-acyltransferase (decarboxylating) (EC 2.3.1.0), encoded by 152331_._25_._peg_._1571 and 152331_._25_._peg_._1575.
- NADPH + H+ + 14-methyl-3-oxo-hexa-decanoyl-ACP → NADP + 14-methyl-3-hydroxy-hexa-decanoyl-ACP in the cytosol. 14-methyl-3-oxo-hexa-decanoyl-ACP:NADP+ oxidoreductase (EC 1.1.1.0), no gene assigned.
- 14-methyl-3-hydroxy-hexa-decanoyl-ACP → H2O + 14-methyl-trans-hexa-dec-2-enoyl-ACP in the cytosol. 14-methyl-3-hydroxy-hexa-decanoyl-ACP hydro-lyase (EC 4.2.1.0), no gene assigned.
- NADH + H+ + 14-methyl-trans-hexa-dec-2-enoyl-ACP → NAD + 14-methyl-hexa-decanoyl-ACP in the cytosol. 14-methyl-trans-hexa-dec-2-enoyl-ACP:NAD+ oxidoreductase (A-specific) (EC 1.3.1.0), encoded by 152331_._25_._peg_._1581.
- → DNA replication in the cytosol. DNA replication, encoded by (152331_._25_._peg_._1704 or 152331_._25_._peg_._780) and 152331_._25_._peg_._1551 and 152331_._25_._peg_._1797 and 152331_._25_._peg_._1803 and 152331_._25_._peg_._1962 and 152331_._25_._peg_._2029 and 152331_._25_._peg_._2044 and 152331_._25_._peg_._2058 and 152331_._25_._peg_._2059 and 152331_._25_._peg_._2108 and 152331_._25_._peg_._2122 and 152331_._25_._peg_._2131 and 152331_._25_._peg_._2132 and 152331_._25_._peg_._2137 and 152331_._25_._peg_._26 and 152331_._25_._peg_._785 and 152331_._25_._peg_._786 and 152331_._25_._peg_._790 and 152331_._25_._peg_._791.
- ATP + Guanidinoethyl methyl phosphate ⇌ ADP + H+ + N'-Phosphoguanidinoethyl methyl phosphate in the cytosol. ATP:guanidinoethyyl-methyl-phosphate phosphotransferase (EC 2.7.3.7), encoded by 152331_._25_._peg_._445.
- Succinylbenzoyl-CoA → CoA + 1-4-Dihydroxy-2-naphthoate in the cytosol. O-Succinylbenzoyl-CoA 1,4-dihydroxy-2-naphthoate-lyase (EC 4.1.3.36), encoded by 152331_._25_._peg_._458.
- ATP + H+ + ribose-5-phosphate ⇌ ADP + Ribose 1,5-bisphosphate in the cytosol. ATP:D-ribose-5-phosphate 1-phosphotransferase (EC 2.7.1.18), encoded by 152331_._25_._peg_._2316.
- CMP-N-acetylneuraminate + GT1a ⇌ CMP + H+ + GQ1 in the cytosol. rxn03463 (EC 2.4.99.8), encoded by 152331_._25_._peg_._2021.
- Neu5Ac + GT1b ⇌ H2O + GQ1 in the cytosol. Acylneuraminyl hydrolase (EC 3.2.1.18), encoded by 152331_._25_._peg_._825.
- H2O + LACT ⇌ D-Glucose + Galactose in the cytosol. Lactose galactohydrolase (EC 3.2.1.108, 3.2.1.23), encoded by 152331_._25_._peg_._161 or 152331_._25_._peg_._1438 or 152331_._25_._peg_._160 or 152331_._25_._peg_._1438.
- H2O + Maltopentaose ⇌ D-Glucose + Maltotetraose in the cytosol. Maltodextrin glucosidase (maltopentaose), encoded by 152331_._25_._peg_._1354.
- 2 H+ + 2 Glucose-1-phosphate ⇌ D-Glucose + D-glucose-1,6-biphosphate in the cytosol. D-Glucose-1-phosphate:D-glucose-1-phosphate 6-phosphotransferase (EC 2.7.1.41), encoded by 152331_._25_._peg_._139.
- H2O + Maltohexaose ⇌ D-Glucose + Maltopentaose in the cytosol. Maltodextrin glucosidase (maltohexaose), encoded by 152331_._25_._peg_._1354.
- H2O + Maltotetraose ⇌ D-Glucose + Amylotriose in the cytosol. Maltodextrin glucosidase (maltotetraose), encoded by 152331_._25_._peg_._1354.
- D-Glucose ⇌ D-Fructose in the cytosol. D-glucose aldose-ketose-isomerase (EC 5.3.1.5), encoded by 152331_._25_._peg_._924.